One subsystem of No description (dengxiao01/model_contorl), a genome-scale metabolic model of Fusobacterium nucleatum subsp. nucleatum ATCC 25586: 4 reactions and 5 genes.
The model file names no subsystems; reactions are grouped by the subsystem or pathway that their identifiers have in BiGG, VMH, KEGG or MetaCyc, so a group may be only a fragment of its pathway.

1. mnxr189826, EC 2.7.6.1
   alpha-D-ribose 5-phosphate + ATP ⇌ 5-phospho-alpha-D-ribose 1-diphosphate + 3 H(+) + AMP  (generic compartment 1)
   Genes: prs;FN1992

2. mnxr191120, EC 4.3.1.3
   L-histidine ⇌ trans-urocanate + NH4(+)  (generic compartment 1)
   Genes: hutH1;FN0791 or hutH2;FN1406

3. mnxr99593, EC 3.5.3.8
   formamide + L-glutamate ⇌ N-formimidoyl-L-glutamate + H2O  (generic compartment 1)
   Genes: hutG;FN0662

4. mnxr145318, EC 3.5.2.7
   H(+) + N-formimidoyl-L-glutamate ⇌ 3-(4-oxo-4,5-dihydro-1H-imidazol-5-yl)propanoic acid + H2O  (generic compartment 1)
   Genes: hutI;FN0740

Genes: hutI;FN0740, prs;FN1992, hutH1;FN0791, hutH2;FN1406, hutG;FN0662

Subsystem: Histidine metabolism